A KEGG organism pathway
Organism: Lacticaseibacillus paracasei subsp. paracasei 8700:2 (Prokaryotes > Bacteria > Bacilli > Lacticaseibacillus)
Projected from a reference pathway through KEGG orthologs, so not all of it need apply to this organism.

## Reactions
* Nicotinate D-ribonucleotide <=> Deamino-NAD+. ATP + Nicotinate D-ribonucleotide <=> Diphosphate + Deamino-NAD+ (R03005, EC 2.7.7.18). Catalysed by nicotinate-nucleotide adenylyltransferase: LBPG_00965.
* Deamino-NAD+ => NAD+. ATP + Deamino-NAD+ + Ammonia <=> AMP + Diphosphate + NAD+ (R00189, EC 6.3.1.5). Catalysed by NAD+ synthase: LBPG_01076.
* Succinate semialdehyde => Succinate. Succinate semialdehyde + NAD+ + H2O <=> Succinate + NADH + H+ (R00713, EC 1.2.1.16). Catalysed by succinate-semialdehyde dehydrogenase / glutarate-semialdehyde dehydrogenase: LBPG_02197.
* Succinate semialdehyde => Succinate. Succinate semialdehyde + NADP+ + H2O <=> Succinate + NADPH + H+ (R00714, EC 1.2.1.16, 1.2.1.79). Catalysed by succinate-semialdehyde dehydrogenase / glutarate-semialdehyde dehydrogenase: LBPG_02197.
* Nicotinate D-ribonucleotide <=> Nicotinate. Nicotinate D-ribonucleotide + Diphosphate + ADP + Orthophosphate <=> Nicotinate + 5-Phospho-alpha-D-ribose 1-diphosphate + ATP + H2O + H+ (R01724, EC 6.3.4.21). Catalysed by nicotinate phosphoribosyltransferase: LBPG_01078, LBPG_01370.
* Nicotinate D-ribonucleoside <=> Nicotinate. Nicotinate D-ribonucleoside + Orthophosphate <=> Nicotinate + alpha-D-Ribose 1-phosphate + H+ (R02295, EC 2.4.2.1). Catalysed by purine-nucleoside phosphorylase: LBPG_02442.
* Nicotinamide D-ribonucleotide <=> NAD+. ATP + Nicotinamide D-ribonucleotide <=> Diphosphate + NAD+ (R00137, EC 2.7.7.18). Catalysed by nicotinate-nucleotide adenylyltransferase: LBPG_00965.
* NAD+ => NADP+. ATP + NAD+ <=> ADP + NADP+ (R00104, EC 2.7.1.23). Catalysed by NAD+ kinase: LBPG_00072.
* NAD+ => Nicotinamide. NAD+ + Histone N6-acetyl-L-lysine + H2O <=> Nicotinamide + Histone-L-lysine + O-Acetyl-ADP-ribose + H+ (R10633, EC 2.3.1.286). Catalysed by NAD-dependent protein deacetylase/lipoamidase: LBPG_01173.
* NAD+ => Nicotinamide. NAD+ + Protein N6-acetyl-L-lysine + H2O <=> Nicotinamide + Protein lysine + O-Acetyl-ADP-ribose + H+ (R10634, EC 2.3.1.286). Catalysed by NAD-dependent protein deacetylase/lipoamidase: LBPG_01173.
* Nicotinamide-beta-riboside <=> Nicotinamide. Nicotinamide-beta-riboside + Orthophosphate <=> Nicotinamide + alpha-D-Ribose 1-phosphate (R02294, EC 2.4.2.1). Catalysed by purine-nucleoside phosphorylase: LBPG_02442.

This pathway is Nicotinate and nicotinamide metabolism - Lacticaseibacillus paracasei subsp. paracasei 8700:2.
KEGG pathway lpi00760
Class: Metabolism > Metabolism of cofactors and vitamins
